AGORA2 Salmonella enterica subsp enterica serovar Hadar str 2012K 0272: Selenoamino acid metabolism
Organism: Salmonella enterica subsp enterica serovar Hadar str 2012K 0272
3 reactions and 6 genes.

1. Se-Adenosylselenohomocysteine Hydrolase, EC 3.3.1.1
   H2O + Se-Adenosylselenohomocysteine → Adenosine + Selenohomocysteine  (cytosol)
   Genes: WP_001351729.1 or WP_001007166.1

2. Selenophosphate Synthase, EC 2.7.9.3
   ATP + H2O + Selenide → AMP + phosphate + Selenophosphate  (cytosol)
   Genes: L092_RS0110135 or (WP_000434524.1 or WP_000205251.1)

3. selenocysteine synthase, EC 2.9.1.1
   Selenophosphate + L-Seryl-tRNA(Sec) → H+ + phosphate + L-Selenocysteinyl-tRNA(Sec)  (cytosol)
   Genes: WP_000933978.1